Path2Models BMID000000141637: Starch and sucrose metabolism
Organism: Escherichia coli 'BL21-Gold(DE3)pLysS AG'
34 reactions and 37 genes.
The model assigns no subsystems; reactions are grouped by the KEGG pathway of their KEGG reaction, so a group may be only a fragment of its pathway. Arrows are two-way because the pipeline did not curate directions.

- beta-D-fructofuranose 6-phosphate(2-) <-> alpha-D-glucose 6-phosphate(2-) in the intracellular. alpha-D-Glucose 6-phosphate ketol-isomerase (EC 5.3.1.9), encoded by ECBD_4012.
- alpha-D-glucose 6-phosphate(2-) <-> alpha-D-glucose 1-phosphate(2-) in the intracellular. alpha-D-Glucose 1-phosphate 1,6-phosphomutase (EC 5.4.2.10, 5.4.2.2, 5.4.2.5, 5.4.2.6, 5.4.2.8), encoded by ECBD_2973.
- H(+) + diphosphate(3-) + UDP-D-glucose(2-) <-> H(+) + UTP (3-) + alpha-D-glucose 1-phosphate(2-) in the intracellular. UTP:alpha-D-glucose-1-phosphate uridylyltransferase (EC 2.7.7.9), encoded by ECBD_1613 or ECBD_2386.
- H2O + UDP-D-glucose(2-) <-> 2 H(+) + UMP(2-) + alpha-D-glucose 1-phosphate(2-) in the intracellular. UDP-glucose glucophosphohydrolase (EC 3.6.1.45, 3.6.1.8, 3.6.1.9), encoded by ECBD_0948.
- H(+) + ATP + alpha-D-glucose 1-phosphate(2-) <-> diphosphate(3-) + ADP-D-glucose in the intracellular. ATP:alpha-D-glucose-1-phosphate adenylyltransferase (EC 2.7.7.27), encoded by ECBD_0312.
- linear maltodextrin + ADP <-> ADP-D-glucose + linear maltodextrin in the intracellular. ADP-glucose:1,4-alpha-D-glucan 4-alpha-D-glucosyltransferase (EC 2.4.1.21), encoded by ECBD_0313.
- linear maltodextrin <-> starch in the intracellular. 1,4-alpha-D-Glucan:1,4-alpha-D-glucan 6-alpha-D-(1,4-alpha-D-glucano)-transferase (EC 2.4.1.18), encoded by ECBD_0310.
- starch <-> starch + H2O in the intracellular. 1,4-alpha-D-Glucan glucanohydrolase (EC 3.2.1.1), encoded by ECBD_0163 or ECBD_1715.
- linear maltodextrin + alpha-D-glucose 1-phosphate(2-) <-> starch + phosphate in the intracellular. 1,4-alpha-D-Glucan:orthophosphate alpha-D-glucosyltransferase (EC 2.4.1.1), encoded by ECBD_0314 or ECBD_0328.
- alpha,alpha-trehalose <-> starch in the intracellular. R09995, encoded by ECBD_0311.
- maltose <-> D-glucopyranose + linear maltodextrin in the intracellular. 1,4-alpha-D-Glucan:1,4-alpha-D-glucan 4-alpha-D-glycosyltransferase (EC 2.4.1.25), encoded by ECBD_0329 or ECBD_0061 or ECBD_3258 or ECBD_4149.
- H2O + alpha,alpha-trehalose 6-phosphate(2-) <-> D-glucopyranose + beta-D-glucose 6-phosphate(2-) in the intracellular. alpha,alpha-Trehalose-6-phosphate phosphoglucohydrolase (EC 3.2.1.122, 3.2.1.93), encoded by ECBD_0021 or ECBD_3794.
- beta-D-glucose 1-phosphate(2-) <-> beta-D-glucose 6-phosphate(2-) in the intracellular. beta-D-Glucose 1-phosphate 1,6-phosphomutase (EC 5.4.2.6), encoded by ECBD_2300.
- H2O + maltose 6'-phosphate(2-) <-> D-glucopyranose + beta-D-glucose 6-phosphate(2-) in the intracellular. Maltose-6'-phosphate 6-phosphoglucohydrolase (EC 3.2.1.122), encoded by ECBD_0021.
- alpha,alpha-trehalose + H2O <-> 2 D-glucopyranose in the intracellular. alpha,alpha-trehalose glucohydrolase (EC 3.2.1.28), encoded by ECBD_0220 or ECBD_2425.
- sucrose + phosphate <-> beta-D-fructofuranose + alpha-D-glucose 1-phosphate(2-) in the intracellular. sucrose:phosphate alpha-D-glucosyltransferase (EC 2.4.1.7), encoded by ECBD_2308.
- H(+) + ADP + beta-D-fructofuranose 6-phosphate(2-) <-> beta-D-fructofuranose + ATP in the intracellular. ATP:D-fructose 6-phosphotransferase (EC 2.7.1.1, 2.7.1.4), encoded by ECBD_3267.
- sucrose + H2O <-> beta-D-fructofuranose + alpha-D-glucose in the intracellular. sucrose alpha-glucohydrolase (EC 3.2.1.20, 3.2.1.21, 3.2.1.22, 3.2.1.26, 3.2.1.48), encoded by ECBD_0061 or ECBD_3258 or ECBD_4149.
- H(+) + alpha-D-glucose 6-phosphate(2-) + ADP <-> ATP + alpha-D-glucose in the intracellular. ATP:alpha-D-glucose 6-phosphotransferase (EC 2.7.1.1, 2.7.1.2), encoded by ECBD_1284.
- H2O + D-glucoside <-> a primary alcohol + alpha-D-glucose in the intracellular. D-Glucoside glucohydrolase (EC 3.2.1.21), encoded by ECBD_1526.
- acceptor beta-D-glucuronoside + H2O <-> D-glucopyranuronate + a primary alcohol in the intracellular. beta-D-glucuronoside glucuronosohydrolase (EC 3.2.1.31), encoded by ECBD_2028.
- maltose + H2O <-> 2 alpha-D-glucose in the intracellular. maltose glucohydrolase (EC 3.2.1.20), encoded by ECBD_0061 or ECBD_3258 or ECBD_4149 or ECBD_0329.
- H2O + alpha-D-glucose 6-phosphate(2-) <-> phosphate + alpha-D-glucose in the intracellular. alpha-D-Glucose 6-phosphate phosphohydrolase (EC 3.1.3.9), encoded by ECBD_1284.
- alpha-D-glucose 1,6-bisphosphate(4-) + alpha-D-glucose <-> 2 alpha-D-glucose 1-phosphate(2-) in the intracellular. D-Glucose-1-phosphate:D-glucose-1-phosphate 6-phosphotransferase (EC 2.7.1.41), encoded by ECBD_2592.
- H(+) + UDP + alpha,alpha-trehalose 6-phosphate(2-) <-> alpha-D-glucose 6-phosphate(2-) + UDP-D-glucose(2-) in the intracellular. UDPglucose:D-glucose-6-phosphate 1-alpha-D-glucosyltransferase (EC 2.4.1.15), encoded by ECBD_1744.
- H2O + UDP-D-glucose(2-) + 2 NAD(+) <-> 3 H(+) + 2 NADH(2-) + UDP-alpha-D-glucuronate(3-) in the intracellular. UDP-glucose:NAD+ 6-oxidoreductase (EC 1.1.1.22), encoded by ECBD_1631.
- UDP + Cellulose <-> UDP-D-glucose(2-) + Cellulose in the intracellular. UDP-glucose:glycogen 4-alpha-D-glucosyltransferase (EC 2.4.1.12), encoded by ECBD_0206.
- H2O + Cellulose <-> beta-D-glucose + Cellulose in the intracellular. 1,4-beta-D-Glucan glucohydrolase (EC 3.2.1.21), encoded by ECBD_1526.
- H2O + cellobiose <-> 2 beta-D-glucose in the intracellular. cellobiose glucohydrolase (EC 3.2.1.21), encoded by ECBD_1526.
- H2O + Cellulose <-> cellobiose + Cellulose in the intracellular. 1,4-(1,3;1,4)-beta-D-Glucan 4-glucanohydrolase (EC 3.2.1.4, 3.2.1.91), encoded by ECBD_0208.
- H2O + a pectin <-> methanol + Pectate in the intracellular. Pectin pectylhydrolase (EC 3.1.1.11), encoded by ECBD_2910.
- H2O + alpha,alpha-trehalose 6-phosphate(2-) <-> alpha,alpha-trehalose + phosphate in the intracellular. Trehalose-6-phosphate phosphohydrolase (EC 3.1.3.12), encoded by ECBD_1743.
- 2 H(+) + alpha,alpha-trehalose 6-phosphate(2-) + Protein histidine <-> alpha,alpha-trehalose + Protein N(pi)-phospho-L-histidine in the intracellular. R02780 (EC 2.7.1.69), encoded by ECBD_1264 or ECBD_3793.
- 2 H(+) + maltose 6'-phosphate(2-) + Protein histidine <-> maltose + Protein N(pi)-phospho-L-histidine in the intracellular. Protein-N(pai)-phosphohistidine:sugar N(pai)-phosphotransferase (EC 2.7.1.69), encoded by ECBD_1264 or ECBD_2024.

Genes: ECBD_4012, ECBD_2973, ECBD_1284, ECBD_2028, ECBD_1613, ECBD_2386, ECBD_1631, ECBD_2910, ECBD_3267, ECBD_0948, ECBD_1526, ECBD_0021, ECBD_3794, ECBD_0061, ECBD_3258, ECBD_4149, ECBD_0208, ECBD_0206, ECBD_1744, ECBD_0312, ECBD_0310, ECBD_1743, ECBD_0220, ECBD_2425, ECBD_2300, ECBD_0163, ECBD_1715, ECBD_0329, ECBD_0314, ECBD_0328, ECBD_0313, ECBD_2308, ECBD_1264, ECBD_3793, ECBD_2024, ECBD_0311, ECBD_2592